Pentose phosphate pathway in an organism or community that the file does not name
Subsystem of SRR9222488.asm1 (Gibbons-Lab/2021_microbiome_course_data), a genome-scale metabolic model of an organism or community that the file does not name. It holds 14 reactions and 15 genes.
The model file names no subsystems; reactions are grouped by the subsystem or pathway that their identifiers have in BiGG, VMH, KEGG or MetaCyc, so a group may be only a fragment of its pathway.

1. Glucose 6 phosphate isomerase, EC 5.1.3.15, 5.3.1.9
   D-Glucose 6-phosphate <-> Beta D glucose 6 phosphate  (cytosol)
   Genes: k79_35_21

2. Beta-D-Glucose-6-phosphate NADP+ 1-oxoreductase, EC 1.1.1.363, 1.1.1.49
   Beta D glucose 6 phosphate + Nicotinamide adenine dinucleotide phosphate -> 6-phospho-D-glucono-1,5-lactone + H+ + Nicotinamide adenine dinucleotide phosphate - reduced  (cytosol)

3. 6-phosphogluconolactonase, EC 3.1.1.31
   6-phospho-D-glucono-1,5-lactone + H2O -> 6-Phospho-D-gluconate + H+  (cytosol)
   Genes: k79_76_10

4. 6-phosphogluconate dehydratase, EC 4.2.1.12
   6-Phospho-D-gluconate -> 2-Dehydro-3-deoxy-D-gluconate 6-phosphate + H2O  (cytosol)
   Genes: k79_114_109

5. 2-dehydro-3-deoxy-phosphogluconate aldolase, EC 4.1.2.14, 4.1.2.55
   2-Dehydro-3-deoxy-D-gluconate 6-phosphate -> Glyceraldehyde 3-phosphate + Pyruvate  (cytosol)
   Genes: k79_17_14

6. Transketolase, EC 2.2.1.1
   Alpha-D-Ribose 5-phosphate + D-Xylulose 5-phosphate <-> Glyceraldehyde 3-phosphate + Sedoheptulose 7-phosphate  (cytosol)
   Genes: k79_103_67

7. Transketolase, EC 2.2.1.1
   D-Erythrose 4-phosphate + D-Xylulose 5-phosphate <-> D-Fructose 6-phosphate + Glyceraldehyde 3-phosphate  (cytosol)
   Genes: k79_103_67

8. Phosphofructokinase (s7p), EC 2.7.1.11
   ATP + Sedoheptulose 7-phosphate -> ADP + H+ + Sedoheptulose 1,7-bisphosphate  (cytosol)
   Genes: k79_66_84

9. Sedoheptulose 1,7-bisphosphate D-glyceraldehyde-3-phosphate-lyase, EC 4.1.2.13
   Sedoheptulose 1,7-bisphosphate <-> Dihydroxyacetone phosphate + D-Erythrose 4-phosphate  (cytosol)
   Genes: k79_59_13 or k79_85_23

10. Sedoheptulose-bisphosphatase, EC 3.1.3.11, 3.1.3.37
   H2O + Sedoheptulose 1,7-bisphosphate -> Phosphate + Sedoheptulose 7-phosphate  (cytosol)
   Genes: k79_110_2 or k79_22_52

11. Phosphogluconate dehydrogenase, EC 1.1.1.351, 1.1.1.44
   6-Phospho-D-gluconate + Nicotinamide adenine dinucleotide phosphate -> CO2 + Nicotinamide adenine dinucleotide phosphate - reduced + D-Ribulose 5-phosphate  (cytosol)
   Genes: k79_66_69

12. Ribulose 5-phosphate 3-epimerase, EC 5.1.3.1
   D-Ribulose 5-phosphate <-> D-Xylulose 5-phosphate  (cytosol)
   Genes: k79_82_6

13. Ribose-5-phosphate isomerase, EC 5.3.1.6
   Alpha-D-Ribose 5-phosphate <-> D-Ribulose 5-phosphate  (cytosol)
   Genes: k79_110_150 or k79_113_5

14. PPM2_2
   2-deoxy-alpha-D-ribose 1-phosphate -> 2-Deoxy-D-ribose 5-phosphate + 2 H+  (cytosol)
   Genes: k79_94_59